Nucleotide excision repair - Bibersteinia trehalosi USDA-ARS-USMARC-188
KEGG pathway btre03420
Organism: Bibersteinia trehalosi USDA-ARS-USMARC-188 (Prokaryotes > Bacteria > other Gammaproteobacteria > Bibersteinia)
Genes are placed on KEGG's reference pathway by orthology. The organism may not use every step.
Class: Genetic Information Processing > Replication and repair

## Genes
* F542_1730: Transcription-repair-coupling factor [K03723; EC 5.6.2.4]
* F542_11680: UvrABC system protein A [K03701]
* F542_11750: UvrABC system protein B [K03702]
* F542_15190: UvrABC system protein C [K03703]
* F542_15050: DNA helicase II [K03657; EC 5.6.2.4]
* F542_9560: DNA polymerase I (POL I) [K02335; EC 2.7.7.7]
* F542_16140: DNA ligase [K01972; EC 6.5.1.2]
